One subsystem of Path2Models BMID000000140276, a genome-scale metabolic model of Parabacteroides distasonis (strain ATCC 8503 / DSM 20701 / NCTC 11152): 1 reaction and 2 genes.
The model assigns no subsystems; reactions are grouped by the KEGG pathway of their KEGG reaction, so a group may be only a fragment of its pathway. Arrows are two-way because the pipeline did not curate directions.

1. 4-Nitrophenyl phosphate phosphohydrolase, EC 3.1.3.1, 3.1.3.2, 3.1.3.41
   H2O + 4-nitrophenyl phosphate ⇌ H(+) + 4-nitrophenolate + phosphate  (intracellular)
   Genes: BDI_0912 or BDI_3180

Subsystem: Aminobenzoate degradation